One subsystem of Yersinia pestis CO92 (ModelSEED/ProjectNotebooks), a genome-scale metabolic model of Yersinia pestis CO92: 12 reactions and 8 genes.
The model file names no subsystems; reactions are grouped by the subsystem or pathway that their identifiers have in BiGG, VMH, KEGG or MetaCyc, so a group may be only a fragment of its pathway.

- NADPH + 1-Hydroxy-2-methyl-2-butenyl 4-diphosphate + H+ -> DMAPP + H2O + NADP in the cytosol. dimethyallyl diphosphate:NADP+ oxidoreductase (EC 1.17.1.2), encoded by peg_636.
- DMAPP + Isopentenyldiphosphate -> Geranyldiphosphate + PPi in the cytosol. Dimethylallyl-diphosphate:isopentenyl-diphosphate (EC 2.5.1.1), encoded by peg_3488.
- Geranyldiphosphate + Isopentenyldiphosphate -> Farnesyldiphosphate + PPi in the cytosol. Geranyl-diphosphate:isopentenyl-diphosphate geranyltrans-transferase (EC 2.5.1.10), encoded by peg_3488.
- Farnesyldiphosphate + Isopentenyldiphosphate -> Geranylgeranyl diphosphate + PPi in the cytosol. trans,trans-Farnesyl-diphosphate:isopentenyl-diphosphate (EC 2.5.1.29), encoded by peg_3488 or peg_3167.
- NADPH + 1-Hydroxy-2-methyl-2-butenyl 4-diphosphate + H+ -> H2O + NADP + Isopentenyldiphosphate in the cytosol. isopentenyl-diphosphate:NAD(P)+ oxidoreductase (EC 1.17.1.2), encoded by peg_636.
- trans,trans,cis-Geranylgeranyl diphosphate + 7 Isopentenyldiphosphate -> Bactoprenyl diphosphate + 7 PPi in the cytosol. di-trans,poly-cis-Decaprenyl-diphosphate:isopentenyl-diphosphate (EC 2.5.1.31), encoded by peg_1178.
- NADH + 1-Hydroxy-2-methyl-2-butenyl 4-diphosphate + H+ -> H2O + NAD + Isopentenyldiphosphate in the cytosol. 1-hydroxy-2-methyl-2-(E)-butenyl 4-diphosphate reductase (ipdp) (EC 1.17.1.2), encoded by peg_636.
- NADP + 2-C-methyl-D-erythritol4-phosphate <-> NADPH + 1-deoxy-D-xylulose5-phosphate + H+ in the cytosol. 1-Deoxy-D-xylulose-5-phosphate isomeroreductase (EC 1.1.1.267), encoded by peg_1177.
- NADH + 1-Hydroxy-2-methyl-2-butenyl 4-diphosphate + H+ -> DMAPP + H2O + NAD in the cytosol. 1-hydroxy-2-methyl-2-(E)-butenyl 4-diphosphate reductase (dmpp) (EC 1.17.1.2), encoded by peg_636.
- 2-C-methyl-D-erythritol4-phosphate + CTP <-> 4--cytidine5-diphospho-2-C-methyl-D-erythritol + PPi in the cytosol. CTP: 2-C-Methyl-D-erythritol 4-phosphate cytidylyltransferase (EC 2.7.7.60), encoded by peg_3340.
- ATP + 4--cytidine5-diphospho-2-C-methyl-D-erythritol <-> ADP + 2-phospho-4--cytidine5-diphospho-2-C-methyl-D-erythritol in the cytosol. ATP: 4-(Cytidine 5'-diphospho)-2-C-methyl-D-erythritol (EC 2.7.1.148), encoded by peg_2086.
- 2-phospho-4--cytidine5-diphospho-2-C-methyl-D-erythritol <-> 2-C-methyl-D-erythritol2-4-cyclodiphosphate + CMP in the cytosol. 2-Phospho-4-(cytidine 5'-diphospho)-2-C-methyl-D-erythritol (EC 4.6.1.12), encoded by peg_3339.

Genes: peg_636, peg_3488, peg_3167, peg_1178, peg_1177, peg_2086, peg_3340, peg_3339

Subsystem: Terpenoid backbone biosynthesis